Heme synthesis in Escherichia coli 6 0172
Subsystem of AGORA2 Escherichia coli 6 0172, a genome-scale metabolic model of Escherichia coli 6 0172, version 2.01. It holds 9 reactions and 11 genes.

1. Ferrochelatase, Cytosol (FCLTc)
   Fe2+ + Protoporphyrin => 2 H+ + Protoheme  (cytosol)
   Genes: BC30_RS21505

2. Heme O synthase (HEMEOS), EC 2.5.1.-
   Farnesyl diphosphate + H2O + Protoheme => Heme O + Diphosphate  (cytosol)
   Genes: BC30_RS21735

3. glutamate-1-semialdehyde aminotransferase (G1SAT), EC 5.4.3.8
   L-Glutamate 1-semialdehyde <=> 5-Amino-4-oxopentanoate  (cytosol)
   Genes: BC30_RS23215

4. Porphobilinogen Synthase (PPBNGS), EC 4.2.1.24
   2 5-Amino-4-oxopentanoate => 2 H2O + H+ + Porphobilinogen  (cytosol)
   Genes: BC30_RS22025

5. Hydroxymethylbilane Synthase (HMBS), EC 2.5.1.61, 4.3.1.8
   H2O + 4 Porphobilinogen => Hydroxymethylbilane + 4 Ammonium  (cytosol)
   Genes: BC30_RS02290

6. Uroporphyrinogen-Iii Synthase (UPP3S), EC 4.2.1.75
   Hydroxymethylbilane => H2O + Uroporphyrinogen III  (cytosol)
   Genes: (BC30_RS02295 or WP_000026069.1) or (WP_001275870.1 or BC30_RS22200)

7. Uroporphyrinogen Decarboxylase (Uroporphyrinogen Iii) (UPPDC1), EC 4.1.1.37
   4 H+ + Uroporphyrinogen III => 4 CO2 + Coproporphyrinogen III  (cytosol)
   Genes: BC30_RS01360

8. Coproporphyrinogen Oxidase (O2 Required) (CPPPGO), EC 1.3.3.3
   Coproporphyrinogen III + 2 H+ + O2 => 2 CO2 + 2 H2O + Protoporphyrinogen IX  (cytosol)
   Genes: BC30_RS09025

9. uroporphyrinogen decarboxylase (uroporphyrinogen I) (UPPDC2b), EC 4.1.1.37
   UroporphyrinogenI + 4 H+ => 4 CO2 + Coproporphyrinogen I  (cytosol)
   Genes: BC30_RS01360